A KEGG organism pathway
Organism: Corynebacterium ulcerans 809 (Prokaryotes > Bacteria > Actinomycetota > Corynebacterium)
Projected from a reference pathway through KEGG orthologs, so not all of it need apply to this organism.

Reaction sequence 1
1. Acetyl-[acyl-carrier protein] + Malonyl-[acyl-carrier protein] => Acetoacetyl-[acp]. Acetyl-[acyl-carrier protein] + Malonyl-[acyl-carrier protein] <=> Acetoacetyl-[acp] + CO2 + Acyl-carrier protein (R04355, EC 2.3.1.-). Catalysed by fatty acid synthase, bacteria type: fas (CULC809_01720).
2. Acetoacetyl-[acp] => (3R)-3-Hydroxybutanoyl-[acyl-carrier protein]. (3R)-3-Hydroxybutanoyl-[acyl-carrier protein] + NADP+ <=> Acetoacetyl-[acp] + NADPH + H+ (R04533, EC 2.3.1.-). Catalysed by fatty acid synthase, bacteria type: fas.
3. (3R)-3-Hydroxybutanoyl-[acyl-carrier protein] => But-2-enoyl-[acyl-carrier protein]. (3R)-3-Hydroxybutanoyl-[acyl-carrier protein] <=> But-2-enoyl-[acyl-carrier protein] + H2O (R04428, EC 2.3.1.-). Catalysed by fatty acid synthase, bacteria type: fas.
4. But-2-enoyl-[acyl-carrier protein] => Butyryl-[acp]. Butyryl-[acp] + NAD+ <=> But-2-enoyl-[acyl-carrier protein] + NADH + H+ (R04429, EC 2.3.1.-). Catalysed by fatty acid synthase, bacteria type: fas.
5. Butyryl-[acp] + Malonyl-[acyl-carrier protein] => 3-Oxohexanoyl-[acp]. Butyryl-[acp] + Malonyl-[acyl-carrier protein] <=> 3-Oxohexanoyl-[acp] + CO2 + Acyl-carrier protein (R04952, EC 2.3.1.-). Catalysed by fatty acid synthase, bacteria type: fas.
6. 3-Oxohexanoyl-[acp] => (3R)-3-Hydroxyhexanoyl-[acyl-carrier protein]. (3R)-3-Hydroxyhexanoyl-[acyl-carrier protein] + NADP+ <=> 3-Oxohexanoyl-[acp] + NADPH + H+ (R04953, EC 2.3.1.-). Catalysed by fatty acid synthase, bacteria type: fas.
7. (3R)-3-Hydroxyhexanoyl-[acyl-carrier protein] => trans-Hex-2-enoyl-[acp]. (3R)-3-Hydroxyhexanoyl-[acyl-carrier protein] <=> trans-Hex-2-enoyl-[acp] + H2O (R04954, EC 2.3.1.-). Catalysed by fatty acid synthase, bacteria type: fas.
8. trans-Hex-2-enoyl-[acp] => Hexanoyl-[acp]. Hexanoyl-[acp] + NAD+ <=> trans-Hex-2-enoyl-[acp] + NADH + H+ (R04955, EC 2.3.1.-). Catalysed by fatty acid synthase, bacteria type: fas.
9. Hexanoyl-[acp] + Malonyl-[acyl-carrier protein] => 3-Oxooctanoyl-[acp]. Hexanoyl-[acp] + Malonyl-[acyl-carrier protein] <=> 3-Oxooctanoyl-[acp] + CO2 + Acyl-carrier protein (R04957, EC 2.3.1.-). Catalysed by fatty acid synthase, bacteria type: fas.
10. 3-Oxooctanoyl-[acp] => (3R)-3-Hydroxyoctanoyl-[acyl-carrier protein]. (3R)-3-Hydroxyoctanoyl-[acyl-carrier protein] + NADP+ <=> 3-Oxooctanoyl-[acp] + NADPH + H+ (R04536, EC 2.3.1.-). Catalysed by fatty acid synthase, bacteria type: fas.
11. (3R)-3-Hydroxyoctanoyl-[acyl-carrier protein] => trans-Oct-2-enoyl-[acp]. (3R)-3-Hydroxyoctanoyl-[acyl-carrier protein] <=> trans-Oct-2-enoyl-[acp] + H2O (R04537, EC 2.3.1.-). Catalysed by fatty acid synthase, bacteria type: fas.
12. trans-Oct-2-enoyl-[acp] => Octanoyl-[acp]. Octanoyl-[acp] + NAD+ <=> trans-Oct-2-enoyl-[acp] + NADH + H+ (R04958, EC 2.3.1.-). Catalysed by fatty acid synthase, bacteria type: fas.
13. Octanoyl-[acp] + Malonyl-[acyl-carrier protein] => 3-Oxodecanoyl-[acp]. Octanoyl-[acp] + Malonyl-[acyl-carrier protein] <=> 3-Oxodecanoyl-[acp] + CO2 + Acyl-carrier protein (R04960, EC 2.3.1.-). Catalysed by fatty acid synthase, bacteria type: fas.
14. 3-Oxodecanoyl-[acp] => (3R)-3-Hydroxydecanoyl-[acyl-carrier protein]. (3R)-3-Hydroxydecanoyl-[acyl-carrier protein] + NADP+ <=> 3-Oxodecanoyl-[acp] + NADPH (R04534, EC 2.3.1.-). Catalysed by fatty acid synthase, bacteria type: fas.
15. (3R)-3-Hydroxydecanoyl-[acyl-carrier protein] => trans-Dec-2-enoyl-[acp]. (3R)-3-Hydroxydecanoyl-[acyl-carrier protein] <=> trans-Dec-2-enoyl-[acp] + H2O (R04535, EC 2.3.1.-). Catalysed by fatty acid synthase, bacteria type: fas.
16. trans-Dec-2-enoyl-[acp] => Decanoyl-[acp]. Decanoyl-[acp] + NAD+ <=> trans-Dec-2-enoyl-[acp] + NADH + H+ (R04961, EC 2.3.1.-). Catalysed by fatty acid synthase, bacteria type: fas.
17. Decanoyl-[acp] + Malonyl-[acyl-carrier protein] => 3-Oxododecanoyl-[acp]. Decanoyl-[acp] + Malonyl-[acyl-carrier protein] <=> 3-Oxododecanoyl-[acp] + CO2 + Acyl-carrier protein (R04963, EC 2.3.1.-). Catalysed by fatty acid synthase, bacteria type: fas.
18. 3-Oxododecanoyl-[acp] => (3R)-3-Hydroxydodecanoyl-[acyl-carrier protein]. (3R)-3-Hydroxydodecanoyl-[acyl-carrier protein] + NADP+ <=> 3-Oxododecanoyl-[acp] + NADPH + H+ (R04964, EC 2.3.1.-). Catalysed by fatty acid synthase, bacteria type: fas.
19. (3R)-3-Hydroxydodecanoyl-[acyl-carrier protein] => trans-Dodec-2-enoyl-[acp]. (3R)-3-Hydroxydodecanoyl-[acyl-carrier protein] <=> trans-Dodec-2-enoyl-[acp] + H2O (R04965, EC 2.3.1.-). Catalysed by fatty acid synthase, bacteria type: fas.
20. trans-Dodec-2-enoyl-[acp] => Dodecanoyl-[acyl-carrier protein]. Dodecanoyl-[acyl-carrier protein] + NAD+ <=> trans-Dodec-2-enoyl-[acp] + NADH + H+ (R04724, EC 2.3.1.-). Catalysed by fatty acid synthase, bacteria type: fas.
21. Dodecanoyl-[acyl-carrier protein] + Malonyl-[acyl-carrier protein] => 3-Oxotetradecanoyl-[acp]. Dodecanoyl-[acyl-carrier protein] + Malonyl-[acyl-carrier protein] <=> 3-Oxotetradecanoyl-[acp] + CO2 + Acyl-carrier protein (R04726, EC 2.3.1.-). Catalysed by fatty acid synthase, bacteria type: fas.
22. 3-Oxotetradecanoyl-[acp] => (3R)-3-Hydroxytetradecanoyl-[acyl-carrier protein]. (3R)-3-Hydroxytetradecanoyl-[acyl-carrier protein] + NADP+ <=> 3-Oxotetradecanoyl-[acp] + NADPH + H+ (R04566, EC 2.3.1.-). Catalysed by fatty acid synthase, bacteria type: fas.
23. (3R)-3-Hydroxytetradecanoyl-[acyl-carrier protein] => trans-Tetradec-2-enoyl-[acp]. (3R)-3-Hydroxytetradecanoyl-[acyl-carrier protein] <=> trans-Tetradec-2-enoyl-[acp] + H2O (R04568, EC 2.3.1.-). Catalysed by fatty acid synthase, bacteria type: fas.
24. trans-Tetradec-2-enoyl-[acp] => Tetradecanoyl-[acp]. Tetradecanoyl-[acp] + NAD+ <=> trans-Tetradec-2-enoyl-[acp] + NADH + H+ (R04966, EC 2.3.1.-). Catalysed by fatty acid synthase, bacteria type: fas.
25. Tetradecanoyl-[acp] + Malonyl-[acyl-carrier protein] => 3-Oxohexadecanoyl-[acp]. Tetradecanoyl-[acp] + Malonyl-[acyl-carrier protein] <=> 3-Oxohexadecanoyl-[acp] + CO2 + Acyl-carrier protein (R04968, EC 2.3.1.-). Catalysed by fatty acid synthase, bacteria type: fas.
26. 3-Oxohexadecanoyl-[acp] => (3R)-3-Hydroxypalmitoyl-[acyl-carrier protein]. (3R)-3-Hydroxypalmitoyl-[acyl-carrier protein] + NADP+ <=> 3-Oxohexadecanoyl-[acp] + NADPH + H+ (R04543, EC 2.3.1.-). Catalysed by fatty acid synthase, bacteria type: fas.
27. (3R)-3-Hydroxypalmitoyl-[acyl-carrier protein] => trans-Hexadec-2-enoyl-[acp]. (3R)-3-Hydroxypalmitoyl-[acyl-carrier protein] <=> trans-Hexadec-2-enoyl-[acp] + H2O (R04544, EC 2.3.1.-). Catalysed by fatty acid synthase, bacteria type: fas.
28. trans-Hexadec-2-enoyl-[acp] => Hexadecanoyl-[acp]. Hexadecanoyl-[acp] + NAD+ <=> trans-Hexadec-2-enoyl-[acp] + NADH + H+ (R04969, EC 2.3.1.-). Catalysed by fatty acid synthase, bacteria type: fas.

Reaction sequence 2
1. Acetyl-CoA => Malonyl-CoA. ATP + Acetyl-CoA + HCO3- <=> ADP + Orthophosphate + Malonyl-CoA (R00742, EC 6.4.1.2). Catalysed by acetyl-CoA/propionyl-CoA/long-chain acyl-CoA carboxylase, biotin carboxylase, biotin carboxyl carrier protein: accBC (CULC809_00525).
2. Malonyl-CoA => Malonyl-[acyl-carrier protein]. Malonyl-CoA + Acyl-carrier protein <=> CoA + Malonyl-[acyl-carrier protein] (R01626, EC 2.3.1.-). Catalysed by fatty acid synthase, bacteria type: fas.
3. From the substrate of step 1: Acetyl-CoA => Acetyl-[acyl-carrier protein]. Acetyl-CoA + Acyl-carrier protein <=> CoA + Acetyl-[acyl-carrier protein] (R01624, EC 2.3.1.-). Catalysed by fatty acid synthase, bacteria type: fas.
4. Acetyl-[acyl-carrier protein] + Malonyl-[acyl-carrier protein] => Acetoacetyl-[acp]. Reaction R04355 (fas), as in step 1 of reaction sequence 1.

Further reactions
- Hexadecanoic acid => Palmitoyl-CoA. ATP + Hexadecanoic acid + CoA <=> AMP + Palmitoyl-CoA + Diphosphate (R01280, EC 6.2.1.3). Catalysed by long-chain-fatty-acid---CoA ligase: CULC809_00299, CULC809_01616.
- Hexadecanoyl-[acp] => 3-Oxostearoyl-[acp]. Hexadecanoyl-[acp] + Malonyl-[acyl-carrier protein] <=> 3-Oxostearoyl-[acp] + Acyl-carrier protein + CO2 (R07762, EC 2.3.1.-). Catalysed by fatty acid synthase, bacteria type: fas.
- 3-Oxostearoyl-[acp] => (3R)-3-Hydroxyoctadecanoyl-[acyl-carrier protein]. 3-Oxostearoyl-[acp] + NADPH + H+ <=> (3R)-3-Hydroxyoctadecanoyl-[acyl-carrier protein] + NADP+ (R07763, EC 2.3.1.-). Catalysed by fatty acid synthase, bacteria type: fas.
- (3R)-3-Hydroxyoctadecanoyl-[acyl-carrier protein] => (2E)-Octadecenoyl-[acp]. (3R)-3-Hydroxyoctadecanoyl-[acyl-carrier protein] <=> (2E)-Octadecenoyl-[acp] + H2O (R07764, EC 2.3.1.-). Catalysed by fatty acid synthase, bacteria type: fas.
- (2E)-Octadecenoyl-[acp] => Octadecanoyl-[acyl-carrier protein]. (2E)-Octadecenoyl-[acp] + NADH + H+ <=> Octadecanoyl-[acyl-carrier protein] + NAD+ (R07765, EC 2.3.1.-). Catalysed by fatty acid synthase, bacteria type: fas.
- Hexadecanoyl-[acp] => Palmitoyl-CoA. Hexadecanoyl-[acp] + CoA <=> Palmitoyl-CoA + Acyl-carrier protein (R10700, EC 2.3.1.-). Catalysed by fatty acid synthase, bacteria type: fas.
- Links Stearoyl-CoA and Oleoyl-CoA. Stearoyl-CoA + NADPH + H+ + Oxygen <=> Oleoyl-CoA + NADP+ + 2 H2O (R12048, EC 1.14.19.-). Catalysed by NADPH-dependent stearoyl-CoA 9-desaturase: CULC809_00576; stearoyl-CoA 9-desaturase NADPH oxidoreductase: CULC809_00575.

The pathway described above: Fatty acid metabolism - Corynebacterium ulcerans 809
KEGG pathway cuc01212
Class: Pathway map

Modules complete in this genome
- beta-Oxidation, acyl-CoA synthesis (M00086)
- Fatty acid biosynthesis, elongation (M00083)
